Phenylobacterium-zucineum (paromita98/RECONSTRUCTION-OF-GENOME-SCALE-METABOLIC-MODEL): (S)-reticuline biosynthesis II
Organism: Phenylobacterium zucineum
3 reactions and 2 genes.

reaction | equation | compartment | EC | gene rule | PMID
L-tyrosine carboxy-lyase (tyramine-forming) | H+ + L-Tyrosine → CO2 + Tyramine | cytosol | 4.1.1.28, 4.1.1.25 | NC_011144_1_765950_764532 | -
3,4-Dihydroxy-L-phenylalanine:2-oxoglutarate aminotransferase | 2-Oxoglutarate + L-Dopa ⇌ L-Glutamate + 3-(3,4-Dihydroxyphenyl)pyruvate | cytosol | 2.6.1.49 | NC_011144_1_2827533_2826115 | -
3,4-Dihydroxy-L-phenylalanine carboxy-lyase | H+ + L-Dopa → CO2 + Dopamine | cytosol | 4.1.1.28, 4.1.1.25 | NC_011144_1_765950_764532 | -